One subsystem of Path2Models BMID000000141224, a genome-scale metabolic model of Sinorhizobium medicae (strain WSM419): 25 reactions and 35 genes.
The model assigns no subsystems; reactions are grouped by the KEGG pathway of their KEGG reaction, so a group may be only a fragment of its pathway. Arrows are two-way because the pipeline did not curate directions.

1. Maleate cis-trans-isomerase, EC 5.2.1.1
   fumarate(2-) <=> maleate(2-)  (intracellular)
   Genes: Smed_3696
   KEGG R01087

2. L-aspartate:oxygen oxidoreductase, EC 1.4.3.16
   H(+) + hydrogen peroxide + Iminoaspartate <=> dioxygen + L-aspartate(1-)  (intracellular)
   Genes: Smed_0700 or MetaCyc_GJAL_710_MONOMER
   KEGG R00481

3. L-aspartate:NADP+ oxidoreductase (deaminating), EC 1.4.1.21
   H(+) + H(+) + Iminoaspartate + NADPH <=> L-aspartate(1-) + NADP(+)  (intracellular)
   Genes: Smed_0700
   KEGG R07407

4. L-aspartate:NAD+ oxidoreductase (deaminating), EC 1.4.1.21
   H(+) + H(+) + NADH(2-) + Iminoaspartate <=> L-aspartate(1-) + NAD(+)  (intracellular)
   Genes: Smed_0700
   KEGG R07410

5. deamido-NAD+:ammonia ligase (AMP-forming), EC 6.3.1.5, 6.3.5.1
   H(+) + diphosphate(3-) + AMP + NAD(+) <=> NH4(+) + ATP + deamido-NAD(2-)  (intracellular)
   Genes: Smed_1566 or Smed_4337 or MetaCyc_GJAL_1598_MONOMER or MetaCyc_GJAL_4398_MONOMER
   KEGG R00189

6. Deamino-NAD+ nucleotidohydrolase, EC 3.6.1.22, 3.6.1.9
   H2O + deamido-NAD(2-) <=> 2 H(+) + AMP + nicotinate beta-D-ribonucleotide  (intracellular)
   Genes: Smed_3430
   KEGG R03004

7. Nicotinate-nucleotide:pyrophosphate phosphoribosyltransferase (carboxylating), EC 2.4.2.19
   2 H(+) + 5-phosphoribosyl diphosphate + quinolinate(2-) <=> diphosphate(3-) + CO(2) + nicotinate beta-D-ribonucleotide  (intracellular)
   Genes: Smed_0701 or MetaCyc_GJAL_711_MONOMER
   KEGG R03348

8. Nicotinate D-ribonucleotide phosphohydrolase, EC 3.1.3.5
   nicotinate beta-D-ribonucleotide + H2O <=> beta-D-ribosylnicotinate + phosphate  (intracellular)
   Genes: Smed_1168 or Smed_2690
   KEGG R03346

9. Nicotinate D-ribonucleoside:orthophosphate ribosyltransferase, EC 2.4.2.1
   H(+) + nicotinate + alpha-D-ribose 1-phosphate(2-) <=> beta-D-ribosylnicotinate + phosphate  (intracellular)
   Genes: Smed_3341
   KEGG R02295

10. ATP:nicotinamide-nucleotide adenylyltransferase, EC 2.7.7.1, 2.7.7.18
   H(+) + nicotinate beta-D-ribonucleotide + ATP <=> diphosphate(3-) + deamido-NAD(2-)  (intracellular)
   Genes: Smed_3012 or MetaCyc_GJAL_3063_MONOMER
   KEGG R03005

11. Deamido-NAD+:L-glutamine amido-ligase (AMP-forming), EC 6.3.1.5, 6.3.5.1
   H2O + ATP + deamido-NAD(2-) + L-glutamine zwitterion <=> H(+) + diphosphate(3-) + AMP + NAD(+) + L-glutamate  (intracellular)
   Genes: Smed_1566 or Smed_4337 or MetaCyc_GJAL_1598_MONOMER
   KEGG R00257

12. NAD+ phosphohydrolase, EC 3.6.1.22, 3.6.1.9, 6.5.1.2
   H2O + NAD(+) <=> 2 H(+) + AMP + beta-nicotinamide D-ribonucleotide  (intracellular)
   Genes: Smed_3430 or MetaCyc_GJAL_2732_MONOMER
   KEGG R00103

13. ATP:nicotinamide-nucleotide adenylyltransferase, EC 2.7.7.1, 2.7.7.18
   H(+) + ATP + beta-nicotinamide D-ribonucleotide <=> diphosphate(3-) + NAD(+)  (intracellular)
   Genes: Smed_3012
   KEGG R00137

14. ATP:NAD+ 2'-phosphotransferase, EC 2.7.1.23
   H(+) + NADP(+) + ADP <=> ATP + NAD(+)  (intracellular)
   Genes: Smed_0963 or Smed_1462 or Smed_2757 or Smed_2758 or Smed_2759 or MetaCyc_GJAL_977_MONOMER
   KEGG R00104

15. NADPH:NAD+ oxidoreductase, EC 1.6.1.1, 1.6.1.2
   NADPH + NAD(+) <=> NADH(2-) + NADP(+)  (intracellular)
   Genes: Smed_1462 or Smed_2757 or Smed_2758 or Smed_2759 or Smed_0963 or MetaCyc_GJAL_2801_MONOMER or MetaCyc_GJAL_2802_MONOMER or MetaCyc_GJAL_2800_MONOMER or MetaCyc_GJAL_1494_MONOMER
   KEGG R00112

16. NADP+ 2'-phosphohydrolase, EC 3.1.3.-
   H2O + NADP(+) <=> NAD(+) + phosphate  (intracellular)
   KEGG R00118

17. NAD nucleosidase, mitochondrial, EC 3.2.2.5, 3.2.2.6, 3.5.1.-
   H2O + NAD(+) <=> H(+) + nicotinamide + ADP-D-ribose  (intracellular)
   KEGG R00102

18. Nicotinamide amidohydrolase, EC 3.5.1.19
   H2O + nicotinamide <=> NH4(+) + nicotinate  (intracellular)
   Genes: Smed_0199 or MetaCyc_GJAL_5130_MONOMER or MetaCyc_GJAL_4357_MONOMER or MetaCyc_GJAL_202_MONOMER
   KEGG R01268

19. Nicotinate D-ribonucleotide:diphosphate phosphoribosyltransferase, EC 2.4.2.11
   H(+) + nicotinate + 5-phosphoribosyl diphosphate <=> diphosphate(3-) + nicotinate beta-D-ribonucleotide  (intracellular)
   Genes: Smed_0200 or MetaCyc_GJAL_203_MONOMER
   KEGG R01724

20. Nicotinamide-D-ribonucleotide amidohydrolase, EC 3.5.1.42
   H2O + beta-nicotinamide D-ribonucleotide <=> NH4(+) + nicotinate beta-D-ribonucleotide  (intracellular)
   KEGG R02322

21. N-ribosylnicotinamide ribohydrolase, EC 3.2.2.1, 3.2.2.3
   H(+) + nicotinamide + beta-D-ribose <=> beta-nicotinamide D-riboside + H2O  (intracellular)
   Genes: Smed_0050
   KEGG R01273

22. Nicotinamide ribonucleotide phosphohydrolase, EC 3.1.3.5
   H2O + beta-nicotinamide D-ribonucleotide <=> beta-nicotinamide D-riboside + phosphate  (intracellular)
   Genes: Smed_1168 or Smed_2690
   KEGG R02323

23. N-Ribosylnicotinamide:orthophosphate ribosyltransferase, EC 2.4.2.1
   H(+) + nicotinamide + alpha-D-ribose 1-phosphate(2-) <=> beta-nicotinamide D-riboside + phosphate  (intracellular)
   Genes: Smed_3341
   KEGG R02294

24. Nicotinamide D-ribonucleotide phosphoribohydrolase, EC 3.2.2.14
   H2O + beta-nicotinamide D-ribonucleotide <=> H(+) + nicotinamide + D-ribose 5-phosphate  (intracellular)
   KEGG R01270

25. glycerone phosphate:iminosuccinate alkyltransferase (cyclizing), EC 2.5.1.72
   Iminoaspartate + glycerone phosphate <=> 2 H2O + quinolinate(2-) + phosphate  (intracellular)
   Genes: Smed_0699 or MetaCyc_GJAL_709_MONOMER
   KEGG R04292

Subsystem: Nicotinate and nicotinamide metabolism